Propanoate metabolism in Lactobacillus ruminis ATCC 25644
Subsystem of AGORA 1.03 Lactobacillus ruminis ATCC 25644, a genome-scale metabolic model of Lactobacillus ruminis ATCC 25644. It holds 3 reactions and 4 genes.

- 2-Oxobutanoate + Coenzyme A → Formate + Propanoyl-CoA in the cytosol. 2-Oxobutanoate formate lyase (EC 2.3.1, 2.3.1.54), encoded by 525362.3.peg.465.
- hydrogenphosphate + Propanoyl-CoA → Coenzyme A + Propanoyl phosphate in the cytosol. Phosphate acetyltransferase (EC 2.3.1.222, 2.3.1.8), encoded by 525362.3.peg.1747.
- ADP + Propanoyl phosphate ⇌ ATP + propionate in the cytosol. Propionate kinase (EC 2.7.2.15), encoded by 525362.3.peg.1113 or 525362.3.peg.2060.